A KEGG organism pathway
Organism: Aeromonas hydrophila pc104A (Prokaryotes > Bacteria > other Gammaproteobacteria > Aeromonas)
The steps and any description are KEGG's general ones. This genome's genes are matched to them by orthology.

Reaction sequence 1 (genes listed for only part of it)
1. D-Glucose 1-phosphate => dTDP-glucose. dTTP + D-Glucose 1-phosphate <=> Diphosphate + dTDP-glucose (R02328, EC 2.7.7.24). Catalysed by glucose-1-phosphate thymidylyltransferase: V429_16055.
2. dTDP-glucose => dTDP-4-oxo-6-deoxy-D-glucose. dTDP-glucose <=> dTDP-4-oxo-6-deoxy-D-glucose + H2O (R06513, EC 4.2.1.46). Catalysed by dTDP-glucose 4,6-dehydratase: V429_16130.
3. dTDP-4-oxo-6-deoxy-D-glucose => dTDP-4-dehydro-beta-L-rhamnose. Reaction R06514. No gene is listed for this step.
4. dTDP-4-dehydro-beta-L-rhamnose => dTDP-L-rhamnose. dTDP-L-rhamnose + NADP+ <=> dTDP-4-dehydro-beta-L-rhamnose + NADPH + H+ (R02777, EC 1.1.1.133). Catalysed by dTDP-4-dehydrorhamnose reductase: V429_16060.

Further reactions
- D-Glucose 1-phosphate <=> D-Glucose 6-phosphate (R08639, EC 5.4.2.2). Catalysed by phosphoglucomutase: V429_08765.
- 1D-myo-Inositol 3-phosphate => myo-Inositol. 1D-myo-Inositol 3-phosphate + H2O <=> myo-Inositol + Orthophosphate (R01187, EC 3.1.3.25). Catalysed by myo-inositol-1(or 4)-monophosphatase: V429_09740.
- myo-Inositol => 2,4,6/3,5-Pentahydroxycyclohexanone. myo-Inositol + NAD+ <=> 2,4,6/3,5-Pentahydroxycyclohexanone + NADH + H+ (R01183, EC 1.1.1.18). Catalysed by myo-inositol 2-dehydrogenase / D-chiro-inositol 1-dehydrogenase: V429_15295.
- D-Glucose => D-Glucose 6-phosphate. ATP + D-Glucose <=> ADP + D-Glucose 6-phosphate (R00299, EC 2.7.1.2). Catalysed by glucokinase: glk (V429_07560).

Name of this pathway: Streptomycin biosynthesis - Aeromonas hydrophila pc104A
KEGG pathway ahp00521
Class: Metabolism > Biosynthesis of other secondary metabolites
